One subsystem of AGORA2 Escherichia coli O104 H4 str 11 3677, a genome-scale metabolic model of Escherichia coli O104 H4 str 11 3677, version 2.01: 3 reactions and 1 gene.

reaction | equation | compartment | EC | gene rule | PMID
3-fluorocyclohexadiene-cis,cis-1,2-diol-1-carboxylate:NAD+oxidoreductase (decarboxylating) | 3-Fluorocyclohexadiene-cis,cis-1,2-diol-1-carboxylate + NAD+ -> 3-Fluorocatechol + CO2 + NADH | cytosol | - | WP_000347664.1 | -
4-fluorocyclohexadiene-cis,cis-1,2-diol-1-carboxylate:NAD+oxidoreductase (decarboxylating) | 4-Fluorocyclohexadiene-cis,cis-1,2-diol-1-carboxylate + NAD+ <-> 4-Fluorocatechol + CO2 + NADH | cytosol | - | WP_000347664.1 | -
5-Fluorocyclohexadiene-cis,cis-1,2-diol-1-carboxylate:NAD+oxidoreductase (decarboxylating) | 5-Fluorocyclohexadiene-cis,cis-1,2-diol-1-carboxylate + NAD+ <-> 4-Fluorocatechol + CO2 + NADH | cytosol | - | WP_000347664.1 | -

Subsystem: Fluorobenzoate degradation